One subsystem of Clostridium ljungdahlii DSM 13528_GCF_000143685.1.seed (wupeng1998/PEAR), a genome-scale metabolic model of Clostridium ljungdahlii DSM 13528: 41 reactions and 31 genes.
The model file names no subsystems; reactions are grouped by the subsystem or pathway that their identifiers have in BiGG, VMH, KEGG or MetaCyc, so a group may be only a fragment of its pathway.

1. ATP:cob(I)yrinic acid-a,c-diamide Cobeta-adenosyltransferase, EC 2.5.1.17
   ATP + H+ + Cob(I)yrinate diamide => Triphosphate + Adenosyl cobyrinate diamide  (cytosol)
   Genes: WP_013240570.1 or WP_013237855.1 or WP_013239812.1

2. adenosylcobyric acid synthase (glutamine-hydrolysing), EC 6.3.5.10
   4 H2O + 4 ATP + 4 L-Glutamine + Adenosyl cobyrinate diamide => 4 ADP + 4 Phosphate + 4 L-Glutamate + 4 H+ + Adenosylcobyric acid  (cytosol)
   Genes: WP_013239832.1

3. L-Glutamate:tRNA(Glu) ligase (AMP-forming), EC 6.1.1.17, 6.1.1.24
   ATP + L-Glutamate + tRNA-Glu => PPi + AMP + H+ + L-Glutamyl-tRNA-Glu  (cytosol)
   Genes: WP_013238004.1 or WP_013238004.1

4. L-glutamate-semialdehyde: NADP+ oxidoreductase(L-glutamyl-tRNA(Glu)-forming), EC 1.2.1.70
   NADPH + H+ + L-Glutamyl-tRNA-Glu <=> NADP + L-Glutamate1-semialdehyde + tRNA-Glu  (cytosol)
   Genes: WP_013237130.1

5. (S)-4-Amino-5-oxopentanoate 4,5-aminomutase, EC 5.4.3.8
   5-Aminolevulinate <=> L-Glutamate1-semialdehyde  (cytosol)
   Genes: WP_013237131.1

6. adenosylcobyric acid:(R)-1-aminopropan-2-yl phosphate ligase, EC 6.3.1.10
   ATP + (R)-1-Aminopropan-2-yl phosphate + Adenosylcobyric acid => ADP + Phosphate + H+ + Adenosyl cobinamide phosphate  (cytosol)
   Genes: WP_041705543.1

7. Adenosyl cobinamide phosphate guanyltransferase, EC 2.7.7.62
   GTP + Adenosyl cobinamide phosphate => PPi + H+ + Adenosylcobinamide-GDP  (cytosol)
   Genes: WP_013240176.1

8. Adenosylcobalamin 5'-phosphate synthase, EC 2.7.8.26
   alpha-Ribazole + Adenosylcobinamide-GDP <=> H+ + GMP + Calomide  (cytosol)
   Genes: WP_013240177.1

9. adenosylcobyric acid:(R)-1-aminopropan-2-ol ligase (ADP-forming), EC 6.3.1.10
   ATP + 1-Aminopropan-2-ol + Adenosylcobyric acid => ADP + Phosphate + H+ + Adenosyl cobinamide  (cytosol)
   Genes: WP_041705543.1

10. Adenosyl cobinamide kinase, EC 2.7.1.156
   ATP + Adenosyl cobinamide => ADP + H+ + Adenosyl cobinamide phosphate  (cytosol)
   Genes: WP_013240176.1

11. rxn04413, EC 2.7.1.156
   GTP + Adenosyl cobinamide => GDP + H+ + Adenosyl cobinamide phosphate  (cytosol)
   Genes: WP_013240176.1

12. 5-aminolevulinate hydro-lyase (adding 5-aminolevulinate and cyclizing; porphobilinogen-forming), EC 4.2.1.24
   2 5-Aminolevulinate => 2 H2O + H+ + Porphobilinogen  (cytosol)
   Genes: WP_013239826.1

13. porphobilinogen:(4-[2-carboxyethyl]-3-[carboxymethyl]pyrrol-2-yl)methyltransferase (hydrolysing), EC 2.5.1.61, 4.3.1.8
   H2O + 4 Porphobilinogen => 4 NH3 + Hydroxymethylbilane  (cytosol)
   Genes: WP_013239828.1

14. Hydroxymethylbilane hydro-lyase(cyclizing), EC 4.2.1.75
   Hydroxymethylbilane <=> H2O + UroporphyrinogenIII  (cytosol)
   Genes: WP_013239827.1

15. Uroporphyrinogen-III carboxy-lyase, EC 4.1.1.37
   4 H+ + UroporphyrinogenIII => 4 CO2 + CoproporphyrinogenIII  (cytosol)

16. coproporphyrinogen-III:S-adenosyl-L-methionine oxidoreductase(decarboxylating), EC 1.3.98.3, 1.3.99.22
   CoproporphyrinogenIII + 2 S-Adenosyl-L-methionine => ProtoporphyrinogenIX + 2 CO2 + 2 L-Methionine + 2 5'-Deoxyadenosine  (cytosol)

17. Protoporphyrinogen-IX:oxygen oxidoreductase, EC 1.3.3.4
   3 O2 + 2 ProtoporphyrinogenIX => 2 Protoporphyrin + 6 H2O  (cytosol)

18. protoheme ferro-lyase (protoporphyrin-forming), EC 4.99.1.1
   Protoporphyrin + Fe2+ => Heme + 2 H+  (cytosol)

19. Coproporphyrinogen:oxygen oxidoreductase(decarboxylating), EC 1.3.3.3
   O2 + 2 H+ + CoproporphyrinogenIII => 2 H2O + 2 CO2 + ProtoporphyrinogenIX  (cytosol)

20. S-Adenosyl-L-methionine:uroporphyrin-III C-methyltransferase, EC 1.3.1.76
   NAD + Precorrin 2 <=> NADH + 2 H+ + Sirohydrochlorin  (cytosol)
   Genes: WP_013239829.1

21. sirohydrochlorin cobalt-lyase, EC 4.99.1.3
   Co2+ + Sirohydrochlorin <=> 2 H+ + Cobalt-precorrin 2  (cytosol)
   Genes: WP_049781899.1

22. S-adenosyl-L-methionine:cobalt-factor-II C20-methyltransferase, EC 2.1.1.151
   S-Adenosyl-L-methionine + Cobalt-precorrin 2 <=> S-Adenosyl-homocysteine + H+ + Cobalt-factor III  (cytosol)
   Genes: WP_041705537.1

23. cobalt-precorrin-4 methyltransferase, EC 2.1.1.133
   S-Adenosyl-L-methionine + Cobalt-precorrin 4 <=> S-Adenosyl-homocysteine + H+ + Cobalt-precorrin 5  (cytosol)
   Genes: WP_013239818.1

24. S-adenosyl-L-methionine:cobalt-precorrin-5B (C1)-methyltransferase, EC 2.1.1.195
   S-Adenosyl-L-methionine + Cobalt-precorrin 5B <=> S-Adenosyl-homocysteine + H+ + Cobalt-precorrin 6  (cytosol)
   Genes: WP_013239822.1

25. precorrin-3B C17-methyltransferase, EC 2.1.1.131
   S-Adenosyl-L-methionine + Cobalt-precorrin 3 <=> S-Adenosyl-homocysteine + Cobalt-precorrin 4  (cytosol)
   Genes: WP_013239816.1

26. rxn07588, EC 2.1.1.-, 2.1.1.132
   S-Adenosyl-L-methionine + Cobalt-precorrin 6B <=> S-Adenosyl-homocysteine + H+ + Cobalt-precorrin 7  (cytosol)
   Genes: WP_013239820.1

27. S-adenosyl-L-methionine:cobalt-precorrin-7 C5-methyltransferase, EC 2.1.1.289
   S-Adenosyl-L-methionine + Cobalt-precorrin 7 <=> S-Adenosyl-homocysteine + H+ + Cobalt-precorrin 8  (cytosol)
   Genes: WP_013239821.1

28. precorrin-8X methylmutase, EC 5.4.1.2, 5.4.99.60
   2 H+ + Cobalt-precorrin 8 <=> Cobyrinate  (cytosol)
   Genes: WP_013239823.1

29. cobyrinate:L-glutamine amido-ligase (ADP-forming), EC 6.3.5.11
   2 H2O + 2 ATP + 2 L-Glutamine + Cobyrinate => 2 ADP + 2 Phosphate + 2 L-Glutamate + 2 H+ + Cob(II)yrinate diamide  (cytosol)
   Genes: WP_013239825.1

30. S-adenosyl-L-methionine:precorrin-7 C15-methyltransferase (C-12-decarboxylating), EC 2.1.1.196
   S-Adenosyl-L-methionine + Cobalt-precorrin 7 => CO2 + S-Adenosyl-homocysteine + Cobalt-precorrin 8  (cytosol)
   Genes: WP_013239821.1

31. precorrin-6A reductase, EC 1.3.1.54
   NADPH + H+ + Cobalt-precorrin 6 <=> NADP + Cobalt-precorrin 6B  (cytosol)
   Genes: WP_013239814.1

32. cobalt-precorrin 5A acylhydrolase, EC 3.7.1.12
   H2O + Cobalt-precorrin 5 <=> Acetaldehyde + Cobalt-precorrin 5B  (cytosol)
   Genes: WP_013239817.1

33. S-Adenosyl-L-methionine:uroporphyrin-III C-methyltransferase, EC 4.99.1.4
   2 H+ + Siroheme <=> Sirohydrochlorin + Fe2+  (cytosol)
   Genes: WP_013239829.1

34. cob(I)alamin:NAD+ oxidoreductase, EC 1.16.1.4
   NAD + H+ + 2 Cbl <=> NADH + 2 Vitamin B12r  (cytosol)
   Genes: WP_013240569.1

35. ATP:cobinamide Cobeta-adenosyltransferase, EC 2.5.1.17
   ATP + H+ + Cobinamide => Triphosphate + Adenosyl cobinamide  (cytosol)
   Genes: WP_013239812.1 or WP_013240570.1 or WP_013237855.1 or WP_013239812.1

36. ATP:cob(I)alamin Co-beta-adenosyltransferase, EC 2.5.1.17
   ATP + Cbl => Calomide + Triphosphate  (cytosol)
   Genes: WP_013240570.1 or WP_013237855.1 or WP_013239812.1

37. ATP:L-threonine O-phosphotransferase, EC 2.7.1.-, 2.7.1.177
   ATP + L-Threonine => ADP + H+ + L-Threonine phosphate  (cytosol)
   Genes: WP_013239813.1

38. L-threonine-O-3-phosphate carboxy-lyase, EC 4.1.1.81
   H+ + L-Threonine phosphate => CO2 + (R)-1-Aminopropan-2-yl phosphate  (cytosol)
   Genes: WP_013239830.1

39. Nicotinate-nucleotide:dimethylbenzimidazole phospho-D-ribosyltransferase, EC 2.4.2.21
   Nicotinate ribonucleotide + Dimethylbenzimidazole <=> H+ + Niacin + alpha-Ribazole 5'-phosphate  (cytosol)
   Genes: WP_013239824.1

40. alpha-ribazole 5-phosphate phosphatase, EC 3.1.3.73
   H2O + alpha-Ribazole 5'-phosphate => Phosphate + alpha-Ribazole  (cytosol)
   Genes: WP_013239046.1 or WP_013240178.1

41. 7(1)-hydroxychlorophyll-a:NADP+ oxidoreductase, EC 1.1.1.294
   7(1)-Hydroxychlorophyll a + NADP => Chlorophyll b + NADPH + H+  (cytosol)

Genes: WP_013239818.1, WP_041705543.1, WP_013239828.1, WP_013239827.1, WP_013240570.1, WP_013237855.1, WP_013239812.1, WP_013238004.1, WP_013239826.1, WP_013239829.1, WP_013239830.1, WP_013240176.1, WP_013237131.1, WP_013239832.1, WP_013239823.1, WP_013240569.1, WP_013239817.1, WP_049781899.1, WP_013239822.1, WP_013239046.1, WP_013240178.1, WP_013240177.1, WP_013239825.1, WP_013239813.1, WP_013239824.1, WP_013239816.1, WP_013239821.1, WP_013237130.1, WP_013239820.1, WP_013239814.1, WP_041705537.1

Subsystem: Porphyrin and chlorophyll metabolism